A KEGG organism pathway
Organism: Bartonella ancashensis (Prokaryotes > Bacteria > Alphaproteobacteria > Bartonella)
The steps and any description are KEGG's general ones. This genome's genes are matched to them by orthology.

Reaction sequence 1
Step 1: Oxaloacetate + Acetyl-CoA => Citrate. Citrate + CoA <=> Acetyl-CoA + H2O + Oxaloacetate (R00351, EC 2.3.3.1). Catalysed by citrate synthase: PU02_1069.
Step 2: Citrate => Isocitrate. Citrate <=> cis-Aconitate + H2O (R01325, EC 4.2.1.3). Catalysed by aconitate hydratase: PU02_0556. Then: Isocitrate <=> cis-Aconitate + H2O (R01900, EC 4.2.1.3). Catalysed by aconitate hydratase: PU02_0556. Alternatively: Citrate <=> Isocitrate (R01324, EC 4.2.1.3). Catalysed by aconitate hydratase: PU02_0556.
Step 3: Isocitrate => 2-Oxoglutarate. Isocitrate + NADP+ <=> Oxalosuccinate + NADPH + H+ (R01899, EC 1.1.1.42). Catalysed by isocitrate dehydrogenase: PU02_0904. Then: Oxalosuccinate <=> 2-Oxoglutarate + CO2 (R00268, EC 1.1.1.42). Catalysed by isocitrate dehydrogenase: PU02_0904. Alternatively: Isocitrate + NADP+ <=> 2-Oxoglutarate + CO2 + NADPH + H+ (R00267, EC 1.1.1.42). Catalysed by isocitrate dehydrogenase: PU02_0904.

Reaction sequence 2
Step 1: L-Glutamate => N-Acetyl-L-glutamate. Acetyl-CoA + L-Glutamate <=> CoA + N-Acetyl-L-glutamate (R00259, EC 2.3.1.1). Catalysed by glutamate N-acetyltransferase / amino-acid N-acetyltransferase: PU02_1288.
Step 2: N-Acetyl-L-glutamate => N-Acetyl-L-glutamate 5-phosphate. ATP + N-Acetyl-L-glutamate <=> ADP + N-Acetyl-L-glutamate 5-phosphate (R02649, EC 2.7.2.8). Catalysed by acetylglutamate kinase: PU02_0509.
Step 3: N-Acetyl-L-glutamate 5-phosphate => N-Acetyl-L-glutamate 5-semialdehyde. N-Acetyl-L-glutamate 5-semialdehyde + Orthophosphate + NADP+ <=> N-Acetyl-L-glutamate 5-phosphate + NADPH + H+ (R03443, EC 1.2.1.38). Catalysed by N-acetyl-gamma-glutamyl-phosphate reductase: PU02_1043.
Step 4: N-Acetyl-L-glutamate 5-semialdehyde => N-Acetylornithine. N-Acetylornithine + 2-Oxoglutarate <=> N-Acetyl-L-glutamate 5-semialdehyde + L-Glutamate (R02283, EC 2.6.1.11). Catalysed by acetylornithine/N-succinyldiaminopimelate aminotransferase: PU02_0548.
Step 5: N-Acetylornithine => L-Ornithine. N-Acetylornithine + L-Glutamate <=> L-Ornithine + N-Acetyl-L-glutamate (R02282, EC 2.3.1.35). Catalysed by glutamate N-acetyltransferase / amino-acid N-acetyltransferase: PU02_1288.

Reaction sequence 3 (genes listed for only part of it)
Step 1: Pyruvate => (S)-2-Acetolactate. Reaction R00226. No gene is listed for this step.
Step 2: (S)-2-Acetolactate <=> 3-Hydroxy-3-methyl-2-oxobutanoic acid (R05071, EC 1.1.1.86). Catalysed by ketol-acid reductoisomerase: PU02_0837.
Step 3: 3-Hydroxy-3-methyl-2-oxobutanoic acid => (R)-2,3-Dihydroxy-3-methylbutanoate. (R)-2,3-Dihydroxy-3-methylbutanoate + NADP+ <=> 3-Hydroxy-3-methyl-2-oxobutanoic acid + NADPH + H+ (R04440, EC 1.1.1.86). Catalysed by ketol-acid reductoisomerase: PU02_0837.
  Alternative to steps 2-3: (S)-2-Acetolactate => (R)-2,3-Dihydroxy-3-methylbutanoate. (R)-2,3-Dihydroxy-3-methylbutanoate + NADP+ <=> (S)-2-Acetolactate + NADPH + H+ (R04439, EC 1.1.1.86). Catalysed by ketol-acid reductoisomerase: PU02_0837.
Step 4: (R)-2,3-Dihydroxy-3-methylbutanoate => 3-Methyl-2-oxobutanoic acid. Reaction R04441. No gene is listed for this step.
Step 5: 3-Methyl-2-oxobutanoic acid <=> L-Valine. L-Valine + 2-Oxoglutarate <=> 3-Methyl-2-oxobutanoic acid + L-Glutamate (R01214, EC 2.6.1.42). Catalysed by branched-chain amino acid aminotransferase: PU02_0906.
Step 6: New starting compound: 2-Oxobutanoate => (S)-2-Aceto-2-hydroxybutanoate. Reaction R08648. No gene is listed for this step.
Step 7: (S)-2-Aceto-2-hydroxybutanoate <=> (R)-3-Hydroxy-3-methyl-2-oxopentanoate (R05069, EC 1.1.1.86). Catalysed by ketol-acid reductoisomerase: PU02_0837.
Step 8: (R)-3-Hydroxy-3-methyl-2-oxopentanoate => (R)-2,3-Dihydroxy-3-methylpentanoate. (R)-2,3-Dihydroxy-3-methylpentanoate + NADP+ <=> (R)-3-Hydroxy-3-methyl-2-oxopentanoate + NADPH + H+ (R05068, EC 1.1.1.86). Catalysed by ketol-acid reductoisomerase: PU02_0837.
Step 9: (R)-2,3-Dihydroxy-3-methylpentanoate => (S)-3-Methyl-2-oxopentanoic acid. Reaction R05070. No gene is listed for this step.
Step 10: (S)-3-Methyl-2-oxopentanoic acid <=> L-Isoleucine. L-Isoleucine + 2-Oxoglutarate <=> (S)-3-Methyl-2-oxopentanoic acid + L-Glutamate (R02199, EC 2.6.1.42). Catalysed by branched-chain amino acid aminotransferase: PU02_0906.

Further reactions
  L-Aspartate => 4-Phospho-L-aspartate. ATP + L-Aspartate <=> ADP + 4-Phospho-L-aspartate (R00480, EC 2.7.2.4). Catalysed by aspartate kinase: PU02_1281.
  4-Phospho-L-aspartate => L-Aspartate 4-semialdehyde. L-Aspartate 4-semialdehyde + Orthophosphate + NADP+ <=> 4-Phospho-L-aspartate + NADPH + H+ (R02291, EC 1.2.1.11). Catalysed by aspartate-semialdehyde dehydrogenase: PU02_0113.
  Links 2-Oxoglutarate + L-Phenylalanine and L-Glutamate + Phenylpyruvate. L-Phenylalanine + 2-Oxoglutarate <=> Phenylpyruvate + L-Glutamate (R00694, EC 2.6.1.1). Catalysed by aspartate aminotransferase: PU02_0780.
  Links 2-Oxoglutarate + L-Tyrosine and L-Glutamate + 3-(4-Hydroxyphenyl)pyruvate. L-Tyrosine + 2-Oxoglutarate <=> 3-(4-Hydroxyphenyl)pyruvate + L-Glutamate (R00734, EC 2.6.1.1). Catalysed by aspartate aminotransferase: PU02_0780.
  2-Oxoglutarate => Succinyl-CoA. 2-Oxoglutarate + CoA + NAD+ <=> Succinyl-CoA + CO2 + NADH + H+ (R08549, EC 1.2.1.105). Catalysed by 2-oxoglutarate dehydrogenase E1 component: PU02_0432; dihydrolipoyl dehydrogenase: PU02_0430, PU02_1121; 2-oxoglutarate dehydrogenase E2 component (dihydrolipoamide succinyltransferase): PU02_0431.
  2-Oxoadipate => Glutaryl-CoA. 2-Oxoadipate + CoA + NAD+ <=> Glutaryl-CoA + CO2 + NADH + H+ (R01933, EC 1.2.1.-). Catalysed by dihydrolipoyl dehydrogenase: PU02_0430, PU02_1121; 2-oxoglutarate dehydrogenase E2 component (dihydrolipoamide succinyltransferase): PU02_0431.
  Pyruvate => Acetyl-CoA. Pyruvate + CoA + NAD+ <=> Acetyl-CoA + CO2 + NADH + H+ (R00209, EC 1.2.1.104). Catalysed by pyruvate dehydrogenase E1 component subunit alpha: PU02_1124; pyruvate dehydrogenase E1 component subunit beta: PU02_1123; dihydrolipoyl dehydrogenase: PU02_0430, PU02_1121; pyruvate dehydrogenase E2 component (dihydrolipoyllysine-residue acetyltransferase): PU02_1122.
  3-Methyl-2-oxobutanoic acid => 2-Methylpropanoyl-CoA. 3-Methyl-2-oxobutanoic acid + CoA + NAD+ <=> 2-Methylpropanoyl-CoA + CO2 + NADH + H+ (R01210, EC 1.2.1.25). Catalysed by dihydrolipoyl dehydrogenase: PU02_0430, PU02_1121.
  2-Oxobutanoate <=> (S)-2-Aminobutanoate. (S)-2-Aminobutanoate + 2-Oxoglutarate <=> 2-Oxobutanoate + L-Glutamate (R10991, EC 2.6.1.42). Catalysed by branched-chain amino acid aminotransferase: PU02_0906.
  (S)-3-Methyl-2-oxopentanoic acid => (S)-2-Methylbutanoyl-CoA. (S)-3-Methyl-2-oxopentanoic acid + CoA + NAD+ <=> (S)-2-Methylbutanoyl-CoA + CO2 + NADH + H+ (R03171, EC 1.2.1.25). Catalysed by dihydrolipoyl dehydrogenase: PU02_0430, PU02_1121.
  Oxaloacetate <=> L-Aspartate. L-Aspartate + 2-Oxoglutarate <=> Oxaloacetate + L-Glutamate (R00355, EC 2.6.1.1). Catalysed by aspartate aminotransferase: PU02_0780.
  4-Methyl-2-oxopentanoate <=> L-Leucine. L-Leucine + 2-Oxoglutarate <=> 4-Methyl-2-oxopentanoate + L-Glutamate (R01090, EC 2.6.1.42). Catalysed by branched-chain amino acid aminotransferase: PU02_0906.
  4-Methyl-2-oxopentanoate => 3-Methylbutanoyl-CoA. 4-Methyl-2-oxopentanoate + CoA + NAD+ <=> 3-Methylbutanoyl-CoA + CO2 + NADH + H+ (R01651, EC 1.2.1.25). Catalysed by dihydrolipoyl dehydrogenase: PU02_0430, PU02_1121.
  Links 2-Oxo-5-methylthiopentanoic acid and Homomethionine. 2-Oxo-5-methylthiopentanoic acid + L-Amino acid <=> Homomethionine + 2-Oxo acid (R08622, EC 2.6.1.-). Catalysed by branched-chain amino acid aminotransferase: PU02_0906.
  Links 2-Oxo-6-methylthiohexanoic acid and Dihomomethionine. 2-Oxo-6-methylthiohexanoic acid + L-Amino acid <=> Dihomomethionine + 2-Oxo acid (R08626, EC 2.6.1.-). Catalysed by branched-chain amino acid aminotransferase: PU02_0906.

Name of this pathway: 2-Oxocarboxylic acid metabolism - Bartonella ancashensis
KEGG pathway banc01210
Class: Pathway map

2-Oxocarboxylic acids, also called 2-oxo acids and alpha-keto acids, are the most elementary set of metabolites that includes pyruvate (2-oxopropanoate), 2-oxobutanoate, oxaloacetate (2-oxosuccinate) and 2-oxoglutarate. This diagram illustrates the architecture of chain extension and modification reaction modules for 2-oxocarboxylic acids. The chain extension module RM001 is a tricarboxylic pathway where acetyl-CoA derived carbon is used to extend the chain length by one. The chain modification modules RM002 (including RM032) and RM033, together with a reductive amination step (RC00006 or RC00036), generate basic and branched-chain amino acids, respectively. The modification module RM030 is used in the biosynthesis of glucosinolates, a class of plant secondary metabolites, for conversion to oxime followed by addition of thio-glucose moiety. Furthermore, the chain extension from 2-oxoadipate to 2-oxosuberate is followed by coenzyme B biosynthesis in methonogenic archaea.

Modules complete in this genome
  Ornithine biosynthesis, glutamate => ornithine (M00028)
  Citrate cycle, first carbon oxidation, oxaloacetate => 2-oxoglutarate (M00010)
  Citrate cycle, second carbon oxidation, 2-oxoglutarate => oxaloacetate (M00011)
  Pyruvate oxidation, pyruvate => acetyl-CoA (M00307)
